One subsystem of Path2Models BMID000000142541, a genome-scale metabolic model of Blattabacterium sp. (Blatta orientalis) str. Tarazona: 19 reactions and 19 genes.
The model assigns no subsystems; reactions are grouped by the KEGG pathway of their KEGG reaction, so a group may be only a fragment of its pathway. Arrows are two-way because the pipeline did not curate directions.

1. D-fructose-1,6-bisphosphate D-glyceraldehyde-3-phosphate-lyase (glycerone-phosphate-forming), EC 4.1.2.13
   D-fructofuranose 1,6-bisphosphate(4-) <-> D-glyceraldehyde 3-phosphate + glycerone phosphate  (intracellular)
   Genes: BLBBOR_473

2. D-glyceraldehyde-3-phosphate:NAD+ oxidoreductase (phosphorylating), EC 1.2.1.12, 1.2.1.13, 1.2.1.59
   H(+) + NADH(2-) + 3-phosphonato-D-glyceroyl phosphate(4-) <-> D-glyceraldehyde 3-phosphate + NAD(+) + phosphate  (intracellular)
   Genes: BLBBOR_045

3. D-glyceraldehyde-3-phosphate aldose-ketose-isomerase, EC 5.3.1.1
   glycerone phosphate <-> D-glyceraldehyde 3-phosphate  (intracellular)
   Genes: BLBBOR_106

4. D-glyceraldehyde-3-phosphate:NADP+ oxidoreductase (phosphorylating), EC 1.2.1.13, 1.2.1.59
   H(+) + 3-phosphonato-D-glyceroyl phosphate(4-) + NADPH <-> NADP(+) + D-glyceraldehyde 3-phosphate + phosphate  (intracellular)
   Genes: BLBBOR_045

5. enzyme N6-(dihydrolipoyl)lysine:NAD+ oxidoreductase, EC 1.8.1.4
   H(+) + NADH(2-) + Enzyme N6-(lipoyl)lysine <-> dihydrolipoylprotein + NAD(+)  (intracellular)
   Genes: BLBBOR_151 or BLBBOR_218 or BLBBOR_012 or BLBBOR_591 or BLBBOR_592 or BLBBOR_100 or BLBBOR_101 or BLBBOR_442

6. acetyl-CoA:enzyme N6-(dihydrolipoyl)lysine S-acetyltransferase, EC 2.3.1.12
   dihydrolipoylprotein + acetyl-CoA(4-) <-> CoA + [Dihydrolipoyllysine-residue acetyltransferase] S-acetyldihydrolipoyllysine  (intracellular)
   Genes: BLBBOR_100 or BLBBOR_101 or BLBBOR_151 or BLBBOR_218 or BLBBOR_442

7. R03270, EC 1.2.4.1
   H(+) + [Dihydrolipoyllysine-residue acetyltransferase] S-acetyldihydrolipoyllysine + Thiamine diphosphate <-> 2-Hydroxyethyl-ThPP + Enzyme N6-(lipoyl)lysine  (intracellular)
   Genes: BLBBOR_101 or BLBBOR_442 or BLBBOR_100 or BLBBOR_151 or BLBBOR_218

8. pyruvate:thiamin diphosphate acetaldehydetransferase (decarboxylating), EC 1.2.4.1, 2.2.1.6, 4.1.1.1
   H(+) + H(+) + pyruvate + Thiamine diphosphate <-> CO(2) + 2-Hydroxyethyl-ThPP  (intracellular)
   Genes: BLBBOR_101 or BLBBOR_442 or BLBBOR_551 or BLBBOR_552 or BLBBOR_100 or BLBBOR_151 or BLBBOR_218

9. ATP:oxaloacetate carboxy-lyase (transphosphorylating;phosphoenolpyruvate-forming), EC 4.1.1.49
   CO(2) + ADP + phosphoenolpyruvate <-> ATP + oxaloacetate  (intracellular)
   Genes: BLBBOR_079

10. GTP:oxaloacetate carboxy-lyase (adding GTP;phosphoenolpyruvate-forming), EC 4.1.1.32
   H(+) + oxaloacetate + GTP <-> CO(2) + GDP(2-) + phosphoenolpyruvate  (intracellular)
   Genes: BLBBOR_079

11. pyruvate:ferredoxin 2-oxidoreductase (CoA-acetylating), EC 1.2.7.-, 1.2.7.1
   H(+) + CO(2) + reduced ferredoxin + acetyl-CoA(4-) <-> CoA + oxidized ferredoxin + pyruvate  (intracellular)
   Genes: BLBBOR_100 or BLBBOR_101 or BLBBOR_151 or BLBBOR_218 or BLBBOR_442

12. ATP:pyruvate 2-O-phosphotransferase, EC 2.7.1.40
   pyruvate + ATP <-> H(+) + ADP + phosphoenolpyruvate  (intracellular)
   Genes: BLBBOR_449

13. 2-phospho-D-glycerate hydro-lyase (phosphoenolpyruvate-forming), EC 4.2.1.11
   H2O + phosphoenolpyruvate <-> 2-phospho-D-glycerate  (intracellular)
   Genes: BLBBOR_268

14. 2-Phospho-D-glycerate 2,3-phosphomutase, EC 5.4.2.1, 5.4.2.4
   3-phospho-D-glycerate <-> 2-phospho-D-glycerate  (intracellular)
   Genes: BLBBOR_235

15. ITP:oxaloacetate carboxy-lyase (adding ITP; phosphoenolpyruvate-forming), EC 4.1.1.32, 4.1.1.49
   H(+) + CO(2) + phosphoenolpyruvate + IDP <-> ITP(3-) + oxaloacetate  (intracellular)
   Genes: BLBBOR_079

16. D-Fructose-1,6-bisphosphate 1-phosphohydrolase, EC 3.1.3.11
   H2O + D-fructofuranose 1,6-bisphosphate(4-) <-> beta-D-fructofuranose 6-phosphate(2-) + phosphate  (intracellular)
   Genes: BLBBOR_506

17. ATP:D-fructose-6-phosphate 1-phosphotransferase, EC 2.7.1.11
   H(+) + D-fructofuranose 1,6-bisphosphate(4-) + ADP <-> ATP + beta-D-fructofuranose 6-phosphate(2-)  (intracellular)
   Genes: BLBBOR_506

18. ADP:D-fructose-6-phosphate 1-phosphotransferase, EC 2.7.1.146
   H(+) + AMP + D-fructofuranose 1,6-bisphosphate(4-) <-> ADP + beta-D-fructofuranose 6-phosphate(2-)  (intracellular)
   Genes: BLBBOR_506

19. ATP:3-phospho-D-glycerate 1-phosphotransferase, EC 2.7.2.3
   3-phosphonato-D-glyceroyl phosphate(4-) + ADP <-> 3-phospho-D-glycerate + ATP  (intracellular)
   Genes: BLBBOR_293

Subsystem: Glycolysis / Gluconeogenesis